Glycine, serine, alanine, and threonine metabolism in Enterobacter nov ERR2221249
Subsystem of AGORA2 Enterobacter nov ERR2221249, a genome-scale metabolic model of Enterobacter nov ERR2221249, version 2.01. It holds 23 reactions and 33 genes.

1. Aminoacetone:Oxygen Oxidoreductase (Deaminating) (Flavin-Containing), EC 1.4.3.21, 1.4.3.4, 1.4.3.6
   ammonioacetone + H2O + O2 -> Hydrogen peroxide + methylglyoxal + Ammonium  (cytosol)
   Genes: ERR2221249.contigs.RAST.CDS.1977
   Rhea 28189; KEGG R02529; MetaNetX MNXR95149

2. aspartate kinase, irreversible
   L-aspartate + ATP -> 4-Phospho-L-aspartate + ADP  (cytosol)
   Genes: ERR2221249.contigs.RAST.CDS.1177 or ERR2221249.contigs.RAST.CDS.1458 or ERR2221249.contigs.RAST.CDS.4872

3. aspartate-semialdehyde dehydrogenase, EC 1.2.1.11
   L-Aspartate 4-semialdehyde + NADP+ + phosphate <-> 4-Phospho-L-aspartate + H+ + NADPH  (cytosol)
   Genes: ERR2221249.contigs.RAST.CDS.4408 or ERR2221249.contigs.RAST.CDS.1943
   MetaNetX MNXR832

4. choline dehydrogenase, EC 1.1.1.-, 1.1.1.1
   Choline + NAD+ -> betaine aldehyde + H+ + NADH  (cytosol)
   Genes: ERR2221249.contigs.RAST.CDS.2943
   Rhea 33054; KEGG R08557; MetaNetX MNXR96697

5. betaine-aldehyde dehydrogenase, EC 1.2.1.8
   betaine aldehyde + H2O + NAD+ -> glycine betaine + 2 H+ + NADH  (cytosol)
   Genes: ERR2221249.contigs.RAST.CDS.2944
   Rhea 15308; KEGG R02565; MetaNetX MNXR96237

6. betaine-aldehyde dehydrogenase, EC 1.2.1.8
   betaine aldehyde + H2O + NADP+ -> glycine betaine + 2 H+ + NADPH  (cytosol)
   Genes: ERR2221249.contigs.RAST.CDS.2944
   Rhea 30070; KEGG R02566; MetaNetX MNXR96238

7. homoserine dehydrogenase (NADH), EC 1.1.1.3
   L-homoserine + NAD+ <-> L-Aspartate 4-semialdehyde + H+ + NADH  (cytosol)
   Genes: ERR2221249.contigs.RAST.CDS.4872 or ERR2221249.contigs.RAST.CDS.1458
   MetaNetX MNXR3044

8. homoserine dehydrogenase (NADPH), EC 1.1.1.3
   L-homoserine + NADP+ <-> L-Aspartate 4-semialdehyde + H+ + NADPH  (cytosol)
   Genes: ERR2221249.contigs.RAST.CDS.1458 or ERR2221249.contigs.RAST.CDS.4872
   MetaNetX MNXR3045

9. homoserine kinase, EC 2.7.1.39
   ATP + L-homoserine -> ADP + H+ + O-phosphonato-L-homoserine(2-)  (cytosol)
   Genes: ERR2221249.contigs.RAST.CDS.4873
   Rhea 13988; KEGG R01771; MetaNetX MNXR100737

10. Threonine Synthase, EC 4.2.3.1
   H2O + O-phosphonato-L-homoserine(2-) -> phosphate + L-threonine  (cytosol)
   Genes: ERR2221249.contigs.RAST.CDS.4874
   KEGG R01466; MetaNetX MNXR104846

11. Threonine aldolase
   L-threonine -> Acetaldehyde + Glycine  (cytosol)
   Genes: ERR2221249.contigs.RAST.CDS.4238

12. glycine-cleavage complex, EC 1.4.4.2
   Glycine + H+ + Lipoylprotein -> S-Aminomethyldihydrolipoylprotein + CO2  (cytosol)
   Genes: ERR2221249.contigs.RAST.CDS.1696
   MetaNetX MNXR55549

13. glycine cleavage complex, EC 2.1.2.10
   S-Aminomethyldihydrolipoylprotein + 5,6,7,8-Tetrahydrofolate -> Dihydrolipolprotein + 5,10-Methylenetetrahydrofolate + Ammonium  (cytosol)
   Genes: ERR2221249.contigs.RAST.CDS.1698 and ERR2221249.contigs.RAST.CDS.1697
   MetaNetX MNXR82977

14. glycine-cleavage complex, EC 1.8.1.4
   Dihydrolipolprotein + NAD+ -> H+ + Lipoylprotein + NADH  (cytosol)
   Genes: ERR2221249.contigs.RAST.CDS.2187 or (ERR2221249.contigs.RAST.CDS.1697 and ERR2221249.contigs.RAST.CDS.1696) or (unknown gene and ERR2221249.contigs.RAST.CDS.1697 and unknown gene)
   MetaNetX MNXR2572

15. Glycine Hydroxymethyltransferase, Reversible, EC 2.1.2.1
   L-serine + 5,6,7,8-Tetrahydrofolate <-> Glycine + H2O + 5,10-Methylenetetrahydrofolate  (cytosol)
   Genes: ERR2221249.contigs.RAST.CDS.5401
   Rhea 15484; KEGG R00945; MetaNetX MNXR100142

16. glycine C-acetyltransferase irreversible
   Acetyl-CoA + Glycine -> L-2-amino-3-oxobutanoic acid + CoA  (cytosol)
   Genes: ERR2221249.contigs.RAST.CDS.4620

17. L-threonine dehydrogenase, EC 1.1.1.103
   NAD+ + L-threonine -> L-2-amino-3-oxobutanoic acid + H+ + NADH  (cytosol)
   Genes: ERR2221249.contigs.RAST.CDS.4619
   MetaNetX MNXR69968

18. L-Threonine Deaminase, EC 4.3.1.19
   L-threonine -> 2-Oxobutanoate + Ammonium  (cytosol)
   Genes: ERR2221249.contigs.RAST.CDS.1062
   KEGG R00996; MetaNetX MNXR104714

19. 3-Phospho-D-glycerateNAD+ 2-oxidoreductase, EC 1.1.1.95
   3-Phospho-D-glycerate + NAD+ <-> 3-phosphonatooxypyruvate(3-) + H+ + NADH  (cytosol)
   Genes: ERR2221249.contigs.RAST.CDS.1226 or ERR2221249.contigs.RAST.CDS.962 or ERR2221249.contigs.RAST.CDS.2294 or ERR2221249.contigs.RAST.CDS.2994 or ERR2221249.contigs.RAST.CDS.1326 or ERR2221249.contigs.RAST.CDS.4475 or ERR2221249.contigs.RAST.CDS.1705 or ERR2221249.contigs.RAST.CDS.2995
   MetaNetX MNXR4184

20. Phosphoserine Transaminase, EC 2.6.1.52
   3-phosphonatooxypyruvate(3-) + L-glutamate -> 2-Oxoglutarate + O-Phospho-L-serine  (cytosol)
   Genes: ERR2221249.contigs.RAST.CDS.4277
   Rhea 14332; KEGG R04173; MetaNetX MNXR103225

21. Phosphoserine Phosphatase (L-Serine), EC 3.1.3.3
   H2O + O-Phospho-L-serine -> phosphate + L-serine  (cytosol)
   Genes: ERR2221249.contigs.RAST.CDS.5700 or ERR2221249.contigs.RAST.CDS.3677 or ERR2221249.contigs.RAST.CDS.4857
   Rhea 21211; KEGG R00582; MetaNetX MNXR103260

22. serine-pyruvate aminotransferase, EC 2.6.1.51
   Pyruvate + L-serine <-> L-alanine + 3-hydroxypyruvate  (cytosol)
   Genes: ERR2221249.contigs.RAST.CDS.3594 and ERR2221249.contigs.RAST.CDS.3594
   KEGG R00585; MetaNetX MNXR104504

23. d_Serine deaminase, EC 4.3.1.18
   D-serine -> Ammonium + Pyruvate  (cytosol)
   Genes: ERR2221249.contigs.RAST.CDS.975
   MetaNetX MNXR84189